Organism: Rattus norvegicus
Category: Metabolic

Summary
A triglyceride (TG, triacylglycerol, TAG, or triacylglyceride) is an ester derived from glycerol and three fatty acids. Triglycerides are the main constituents of body fat in humans and other animals, as well as vegetable fat. They are also present in the blood to enable the bidirectional transference of adipose fat and blood glucose from the liver, and are a major component of human skin oils (Wikipedia). De novo biosynthesis of triglycerides is also known as the phosphatidic acid pathway, and it is mainly associated with the liver and adipose tissue. All membrane-localized enzymes are coloured dark green in the image. First, dihydroxyacetone phosphate (or glycerone phosphate) from glycolysis is used by the cytosolic enzyme glycerol-3-phosphate dehydrogenase [NAD(+)] to synthesize sn-glycerol 3-phosphate. Second, the mitochondrial outer membrane enzyme glycerol-3-phosphate acyltransferase esterifies an acyl-group to the sn-1 position of sn-glycerol 3-phosphate to form 1-acyl-sn-glycerol 3-phosphate (lysophosphatidic acid or LPA). The next three steps are localized to the endoplasmic reticulum membrane. The enzyme 1-acyl-sn-glycerol-3-phosphate acyltransferase converts LPA into phosphatidic acid (1,2-diacyl-sn-glycerol 3-phosphate) by esterifying an acyl-group to the sn-2 position of the glycerol backbone. Next, magnesium-dependent phosphatidate phosphatase catalyzes the conversion of phosphatidic acid into diacylglycerol. Last, the enzyme diacylglycerol O-acyltransferase synthesizes triacylglycerol from diacylglycerol and a fatty acyl-CoA.

Proteins
Glycerol-3-phosphate dehydrogenase [NAD(+)] (Gpd1l, D3ZAP9); Glycerol-3-phosphate acyltransferase 2, mitochondrial (Gpat2, D3ZI76); 1-acylglycerol-3-phosphate O-acyltransferase 1; Lipin 2; Diacylglycerol O-acyltransferase 1 (Dgat1, Q9ERM3)

Metabolites
Coenzyme A; DG(18:0/22:5(4Z,7Z,10Z,13Z,16Z)/0:0); Dihydroxyacetone phosphate; Glycerol 3-phosphate; Hydrogen Ion; LPA(18:0/0:0); NAD; NADH; Nervonoyl-CoA; Osbondoyl-CoA; PA(18:0/22:5(4Z,7Z,10Z,13Z,16Z)); Phosphate; Stearoyl-CoA; TG(18:0/22:5(4Z,7Z,10Z,13Z,16Z)/24:1(15Z)); Water

Reactions
1. NADH + Dihydroxyacetone phosphate + Hydrogen Ion => NAD + Glycerol 3-phosphate; catalysed by Glycerol-3-phosphate dehydrogenase [NAD(+)], cytoplasmic (Gpd1l)
2. Stearoyl-CoA + Glycerol 3-phosphate => Coenzyme A + LPA(18:0/0:0); catalysed by Glycerol-3-phosphate acyltransferase 2, mitochondrial (Gpat2)
3. Transport: LPA(18:0/0:0) [Mitochondrial Outer Membrane] => LPA(18:0/0:0) [Endoplasmic Reticulum Membrane]
4. Osbondoyl-CoA + LPA(18:0/0:0) => Coenzyme A + PA(18:0/22:5(4Z,7Z,10Z,13Z,16Z)); catalysed by 1-acylglycerol-3-phosphate O-acyltransferase 1
5. Water + PA(18:0/22:5(4Z,7Z,10Z,13Z,16Z)) => Phosphate + DG(18:0/22:5(4Z,7Z,10Z,13Z,16Z)/0:0); catalysed by Lipin 2
6. Nervonoyl-CoA + DG(18:0/22:5(4Z,7Z,10Z,13Z,16Z)/0:0) => Coenzyme A + TG(18:0/22:5(4Z,7Z,10Z,13Z,16Z)/24:1(15Z)); catalysed by Diacylglycerol O-acyltransferase (Dgat1)

Linked pathways
Glycolysis via Dihydroxyacetone phosphate

Pathway: De Novo Triacylglycerol Biosynthesis TG(18:0/22:5(4Z,7Z,10Z,13Z,16Z)/24:1(15Z)) (SMP0090107, PW091127)